Phenylalanine metabolism in Thiomonas intermedia (strain K12)
Subsystem of Path2Models BMID000000141524, a genome-scale metabolic model of Thiomonas intermedia (strain K12). It holds 24 reactions and 39 genes.
The model assigns no subsystems; reactions are grouped by the KEGG pathway of their KEGG reaction, so a group may be only a fragment of its pathway. Arrows are two-way because the pipeline did not curate directions.

- 2-oxoglutarate + L-phenylalanine <-> keto-phenylpyruvate + L-glutamate in the intracellular. L-Phenylalanine:2-oxoglutarate aminotransferase (EC 2.6.1.1, 2.6.1.24, 2.6.1.42, 2.6.1.5, 2.6.1.57, 2.6.1.58, 2.6.1.60, 2.6.1.7, 2.6.1.9), encoded by Tint_1849 or Tint_0863 or Tint_1869.
- CO(2) + (2-hydroxyphenyl)acetate <-> keto-phenylpyruvate + dioxygen in the intracellular. Phenylpyruvate:oxygen oxidoreductase (hydroxylating,decarboxylating) (EC 1.13.11.27), encoded by Tint_1002 or MetaCyc_GH6C_1011_MONOMER.
- H(+) + NADH(2-) + 3-coumarate + dioxygen <-> 2,3-dihydroxy-trans-cinnamate + H2O + NAD(+) in the intracellular. (2E)-3-(3-hydroxyphenyl)prop-2-enoate,NADH:oxygen oxidoreductase (2-hydroxylating) (EC 1.14.13.127), encoded by Tint_2994.
- H2O + NAD(+) + 3-(2,3-dihydroxyphenyl)propanoate <-> H(+) + NADH(2-) + 3-(3-hydroxyphenyl)propanoate + dioxygen in the intracellular. 3-(3-hydroxyphenyl)propanoate,NADH:oxygen oxidoreductase (2-hydroxylating) (EC 1.14.13.127), encoded by Tint_2994.
- H(+) + NADH(2-) + 3-oxoadipyl-CoA(5-) <-> 3-hydroxyadipyl-CoA + NAD(+) in the intracellular. (S)-3-hydroxyacyl-CoA:NAD+ oxidoreductase (EC 1.1.1.157, 1.1.1.35), encoded by Tint_3007 or MetaCyc_GH6C_1614_MONOMER or MetaCyc_GH6C_2640_MONOMER or MetaCyc_GH6C_3054_MONOMER.
- H2O + 2,3-didehydroadipoyl-CoA <-> 3-hydroxyadipyl-CoA in the intracellular. (3S)-3-hydroxyacyl-CoA hydro-lyase (EC 4.2.1.17), encoded by Tint_0302.
- H2O + NAD(+) + L-phenylalanine <-> H(+) + NADH(2-) + NH4(+) + keto-phenylpyruvate in the intracellular. L-phenylalanine:NAD+ oxidoreductase (deaminating) (EC 1.4.1.20, 1.4.1.9), encoded by Tint_0863 or Tint_1849 or Tint_1869.
- H(+) + NADH(2-) + phenylacetaldehyde <-> 2-phenylethanol + NAD(+) in the intracellular. Phenylethylalcohol:NAD+ oxidoreductase (EC 1.1.1.1, 1.1.1.90), encoded by MetaCyc_GH6C_688_MONOMER or MetaCyc_GH6C_1610_MONOMER or MetaCyc_GH6C_1621_MONOMER or MetaCyc_GH6C_1623_MONOMER.
- H(+) + NADH(2-) + acetyl-CoA(4-) <-> CoA + acetaldehyde + NAD(+) in the intracellular. acetaldehyde:NAD+ oxidoreductase (CoA-acetylating) (EC 1.2.1.10), encoded by MetaCyc_GH6C_186_MONOMER or MetaCyc_GH6C_234_MONOMER.
- H2O + D-phenylalanine zwitterion + an oxidized electron acceptor <-> NH4(+) + keto-phenylpyruvate + AH2 in the intracellular. D-phenylalanine:acceptor oxidoreductase (deaminating) (EC 1.4.99.1), encoded by Tint_1470 or Tint_2455.
- H2O + dioxygen + L-phenylalanine <-> NH4(+) + keto-phenylpyruvate + hydrogen peroxide in the intracellular. L-Phenylalanine:oxygen oxidoreductase (deaminating) (EC 1.4.3.2), encoded by Tint_0863 or Tint_1849 or Tint_1869.
- 2-oxoglutarate + D-phenylalanine zwitterion <-> keto-phenylpyruvate + D-glutamate in the intracellular. D-Phenylalanine:2-oxoglutarate aminotransferase (EC 2.6.1.21), encoded by Tint_2884.
- pyruvate + L-phenylalanine <-> keto-phenylpyruvate + L-alanine zwitterion in the intracellular. L-phenylalanine:pyruvate aminotransferase (EC 2.6.1.58), encoded by Tint_0863 or Tint_1849 or Tint_1869.
- 5,6,7,8-tetrahydrobiopterin + dioxygen + L-phenylalanine <-> H2O + D-erythro-7,8-dihydrobiopterin + L-tyrosine zwitterion in the intracellular. L-Phenylalanine,tetrahydrobiopterin:oxygen oxidoreductase (4-hydroxylating) (EC 1.14.16.1), encoded by Tint_1003.
- dioxygen + L-phenylalanine <-> CO(2) + 2-phenylacetamide in the intracellular. L-Phenylalanine:oxygen 2-oxidoreductase (decarboxylating) (EC 1.11.1.21, 1.11.1.7), encoded by Tint_0253.
- H2O + 2-(1,2-epoxy-1,2-dihydrophenyl)acetyl-CoA + NADP(+) <-> H(+) + dioxygen + phenylacetyl-CoA(4-) + NADPH in the intracellular. phenylacetyl-CoA:oxygen oxidoreductase (1,2-epoxidizing) (EC 1.14.13.149), encoded by Tint_3000 or Tint_3001 or Tint_3002 or Tint_3003 or Tint_3004 or MetaCyc_GH6C_3051_MONOMER.
- diphosphate(3-) + AMP + phenylacetyl-CoA(4-) <-> CoA + ATP + phenylacetate in the intracellular. Phenylacetate:CoA ligase (EC 6.2.1.-, 6.2.1.30), encoded by Tint_0843 or Tint_3005 or MetaCyc_GH6C_3052_MONOMER.
- H2O + phenylacetyl-CoA(4-) <-> H(+) + CoA + phenylacetate in the intracellular. R09840 (EC 3.1.2.-), encoded by Tint_3006.
- benzoate + glycine <-> N-benzoylglycine + H2O in the intracellular. N-Benzoylglycine amidohydrolase (EC 3.5.1.32), encoded by Tint_0577 or MetaCyc_GH6C_584_MONOMER.
- oxepin-CoA <-> 2-(1,2-epoxy-1,2-dihydrophenyl)acetyl-CoA in the intracellular. 2-(1,2-epoxy-1,2-dihydrophenyl)acetyl-CoA isomerase (EC 5.3.3.18), encoded by Tint_3008 or MetaCyc_GH6C_3055_MONOMER.
- H2O + oxepin-CoA <-> 3-oxo-5,6-dehydrosuberyl-CoA semialdehyde in the intracellular. 2-oxepin-2(3H)-ylideneacetyl-CoA hydrolyase (EC 3.7.1.16), encoded by Tint_2997 or MetaCyc_GH6C_3044_MONOMER.
- H2O + 3-oxo-5,6-dehydrosuberyl-CoA semialdehyde + NADP(+) <-> 2 H(+) + 3-oxo-5,6-dehydrosuberyl-CoA + NADPH in the intracellular. 3-oxo-5,6-dehydrosuberyl-CoA semialdehyde:NADP+ oxidoreductase (EC 1.17.1.7), encoded by Tint_2997 or MetaCyc_GH6C_3044_MONOMER.
- CoA + 3-oxo-5,6-dehydrosuberyl-CoA <-> acetyl-CoA(4-) + 2,3-didehydroadipoyl-CoA in the intracellular. R09839, encoded by Tint_3008.
- CoA + 3-oxoadipyl-CoA(5-) <-> acetyl-CoA(4-) + succinyl-CoA(5-) in the intracellular. Succinyl-CoA:acetyl-CoA C-acyltransferase (EC 2.3.1.-, 2.3.1.16, 2.3.1.174), encoded by Tint_2600.

Genes: Tint_0843, Tint_3005, MetaCyc_GH6C_3052_MONOMER, Tint_2994, Tint_1002, MetaCyc_GH6C_1011_MONOMER, Tint_1849, Tint_0863, Tint_1869, Tint_2884, Tint_1470, Tint_2455, Tint_0577, MetaCyc_GH6C_584_MONOMER, Tint_1003, Tint_0253, Tint_3000, Tint_3001, Tint_3002, Tint_3003, Tint_3004, MetaCyc_GH6C_3051_MONOMER, Tint_3008, MetaCyc_GH6C_3055_MONOMER, Tint_2997, MetaCyc_GH6C_3044_MONOMER, Tint_0302, Tint_3007, MetaCyc_GH6C_1614_MONOMER, MetaCyc_GH6C_2640_MONOMER, MetaCyc_GH6C_3054_MONOMER, Tint_3006, Tint_2600, MetaCyc_GH6C_688_MONOMER, MetaCyc_GH6C_1610_MONOMER, MetaCyc_GH6C_1621_MONOMER, MetaCyc_GH6C_1623_MONOMER, MetaCyc_GH6C_186_MONOMER, MetaCyc_GH6C_234_MONOMER